AGORA2 Escherichia coli 96 0109: Cholesterol metabolism
Organism: Escherichia coli 96 0109
5 reactions and 6 genes.

1. Dimethylallyltranstransferase (DMATT), EC 2.5.1.1
   Dimethylallyl diphosphate + Isopentenyl diphosphate => Geranyl diphosphate + Diphosphate  (cytosol)
   Genes: (WP_000347215.1 or BE05_RS03375) and (BE05_RS22105 or WP_001047341.1) and unknown genes
   Rhea 22411; KEGG R01658; MetaNetX MNXR97512

2. Geranyltranstransferase (GRTT), EC 2.5.1.10
   Geranyl diphosphate + Isopentenyl diphosphate => Farnesyl diphosphate + Diphosphate  (cytosol)
   Genes: unknown genes and (BE05_RS03375 or WP_000347215.1) and (WP_001047341.1 or BE05_RS22105)) or (BE05_RS03375 or WP_000347215.1)
   Rhea 19364; KEGG R02003; MetaNetX MNXR99634

3. Farnesyltranstransferase (FRTT), EC 2.5.1.29
   Farnesyl diphosphate + Isopentenyl diphosphate => 2-trans,6-trans,10-trans-geranylgeranyl diphosphate(3-) + Diphosphate  (cytosol)
   Genes: BE05_RS22105 or WP_001047341.1
   MetaNetX MNXR55435

4. Farnesyltranstransferase (Trans, Trans, Cis-Geranylgeranyl Diphosphate-Generating) (FT), EC 2.5.1.-
   Farnesyl diphosphate + Isopentenyl diphosphate => Diphosphate + trans,trans,cis-Geranylgeranyl diphosphate  (cytosol)
   Genes: BE05_RS01700
   MetaNetX MNXR99666

5. Squalene epoxidase (nad[c]) (SQLE)
   H+ + NADH + O2 + squalene => (S)-2,3-epoxysqualene + H2O + NAD+  (cytosol)
   Genes: WP_000649829.1
   MetaNetX MNXR4898